Pantothenate and CoA biosynthesis - Bdellovibrio sp. NC01
KEGG pathway bdc00770
Organism: Bdellovibrio sp. NC01 (Prokaryotes > Bacteria > Bdellovibrionota > Bdellovibrio)
Projected from a reference pathway through KEGG orthologs, so not all of it need apply to this organism.
Class: Metabolism > Metabolism of cofactors and vitamins

## Coenzyme A biosynthesis, pantothenate => CoA (module M00120, complete in this genome)
(1) Pantothenate => D-4'-Phosphopantothenate. ATP + Pantothenate <=> ADP + D-4'-Phosphopantothenate (R03018, EC 2.7.1.33). Catalysed by type III pantothenate kinase: DOE51_17380.
(2) D-4'-Phosphopantothenate => (R)-4'-Phosphopantothenoyl-L-cysteine. CTP + D-4'-Phosphopantothenate + L-Cysteine <=> CMP + Diphosphate + (R)-4'-Phosphopantothenoyl-L-cysteine (R04231, EC 6.3.2.5). Catalysed by phosphopantothenoylcysteine decarboxylase / phosphopantothenate---cysteine ligase: coaBC (DOE51_17375).
(3) (R)-4'-Phosphopantothenoyl-L-cysteine => Pantetheine 4'-phosphate. (R)-4'-Phosphopantothenoyl-L-cysteine <=> Pantetheine 4'-phosphate + CO2 (R03269, EC 4.1.1.36). Catalysed by phosphopantothenoylcysteine decarboxylase / phosphopantothenate---cysteine ligase: coaBC.
(4) Pantetheine 4'-phosphate <=> Dephospho-CoA. ATP + Pantetheine 4'-phosphate <=> Diphosphate + Dephospho-CoA (R03035, EC 2.7.7.3). Catalysed by pantetheine-phosphate adenylyltransferase: DOE51_03075.
(5) Dephospho-CoA => CoA. ATP + Dephospho-CoA <=> ADP + CoA (R00130, EC 2.7.1.24). Catalysed by dephospho-CoA kinase: DOE51_15735.

## Pantothenate biosynthesis, valine/L-aspartate => pantothenate (module M00119, partly present)
(1) L-Valine <=> 3-Methyl-2-oxobutanoic acid. L-Valine + 2-Oxoglutarate <=> 3-Methyl-2-oxobutanoic acid + L-Glutamate (R01214, EC 2.6.1.42). Catalysed by branched-chain amino acid aminotransferase: DOE51_06710.
(2) 3-Methyl-2-oxobutanoic acid => 2-Dehydropantoate. 5,10-Methylenetetrahydrofolate + 3-Methyl-2-oxobutanoic acid + H2O <=> Tetrahydrofolate + 2-Dehydropantoate (R01226, EC 2.1.2.11). Catalysed by 3-methyl-2-oxobutanoate hydroxymethyltransferase: panB (DOE51_17365).
(3) 2-Dehydropantoate <=> (R)-Pantoate. (R)-Pantoate + NADP+ <=> 2-Dehydropantoate + NADPH + H+ (R02472, EC 1.1.1.169). Catalysed by 2-dehydropantoate 2-reductase: DOE51_17360.
(4) New starting compound: L-Aspartate => beta-Alanine. L-Aspartate <=> beta-Alanine + CO2 (R00489, EC 4.1.1.11). Catalysed by aspartate 1-decarboxylase: DOE51_17385.
(5) (R)-Pantoate + beta-Alanine => Pantothenate. ATP + (R)-Pantoate + beta-Alanine <=> AMP + Diphosphate + Pantothenate (R02473, EC 6.3.2.1). Catalysed by pantoate--beta-alanine ligase: panC (DOE51_17370).

## Further reactions
3-Aminopropanal => beta-Alanine. 3-Aminopropanal + NAD+ + H2O <=> beta-Alanine + NADH + H+ (R00904, EC 1.2.1.3). Catalysed by aldehyde dehydrogenase (NAD+): DOE51_01490, DOE51_11335.
Pantetheine 4'-phosphate <=> Dephospho-CoA. Dephospho-CoA + H2O <=> Pantetheine 4'-phosphate + AMP (R03036, EC 3.6.1.9). Catalysed by nucleoside triphosphate diphosphatase: DOE51_06910.
CoA + Apo-[acyl-carrier protein] => Acyl-carrier protein + Adenosine 3',5'-bisphosphate. CoA + Apo-[acyl-carrier protein] <=> Adenosine 3',5'-bisphosphate + Acyl-carrier protein (R01625, EC 2.7.8.-). Catalysed by 4'-phosphopantetheinyl transferase: DOE51_18230.
Pantetheine => Pantetheine 4'-phosphate. ATP + Pantetheine <=> ADP + Pantetheine 4'-phosphate (R02971, EC 2.7.1.33). Catalysed by type III pantothenate kinase: DOE51_17380.
N-((R)-Pantothenoyl)-L-cysteine => (R)-4'-Phosphopantothenoyl-L-cysteine. ATP + N-((R)-Pantothenoyl)-L-cysteine <=> ADP + (R)-4'-Phosphopantothenoyl-L-cysteine (R04391, EC 2.7.1.33). Catalysed by type III pantothenate kinase: DOE51_17380.

## Modules complete in this genome
Coenzyme A biosynthesis, pantothenate => CoA (M00120)
